# Biosynthesis of amino acids - Streptomyces sp. 11-1-2
KEGG pathway strq01230
Organism: Streptomyces sp. 11-1-2 (Prokaryotes > Bacteria > Actinomycetota > Streptomyces)
Derived from the reference map by orthology, which does not show that the pathway is active here.
Only part of this genome's gene assignments is listed here.
Class: Pathway map

Reactions
- 3-Methyl-2-oxobutanoic acid <=> L-Valine. L-Valine + 2-Oxoglutarate <=> 3-Methyl-2-oxobutanoic acid + L-Glutamate (R01214, EC 2.6.1.42). Catalysed by branched-chain amino acid aminotransferase: CGL27_38280.
- (S)-3-Methyl-2-oxopentanoic acid <=> L-Isoleucine. L-Isoleucine + 2-Oxoglutarate <=> (S)-3-Methyl-2-oxopentanoic acid + L-Glutamate (R02199, EC 2.6.1.42). Catalysed by branched-chain amino acid aminotransferase: CGL27_38280.
- LL-2,6-Diaminoheptanedioate <=> meso-2,6-Diaminoheptanedioate (R02735, EC 5.1.1.7). Catalysed by diaminopimelate epimerase: CGL27_11170.
- meso-2,6-Diaminoheptanedioate => L-Lysine. meso-2,6-Diaminoheptanedioate <=> L-Lysine + CO2 (R00451, EC 4.1.1.20). Catalysed by diaminopimelate decarboxylase: lysA (CGL27_31575).
- 2,3,4,5-Tetrahydrodipicolinate => N-Succinyl-2-L-amino-6-oxoheptanedioate. Succinyl-CoA + 2,3,4,5-Tetrahydrodipicolinate + H2O <=> CoA + N-Succinyl-2-L-amino-6-oxoheptanedioate (R04365, EC 2.3.1.117). Catalysed by 2,3,4,5-tetrahydropyridine-2,6-dicarboxylate N-succinyltransferase: dapD (CGL27_13460).
- L-Homoserine => O-Phospho-L-homoserine. ATP + L-Homoserine <=> ADP + O-Phospho-L-homoserine (R01771, EC 2.7.1.39). Catalysed by homoserine kinase: CGL27_31590.
- L-Homocysteine => L-Methionine. 5-Methyltetrahydrofolate + L-Homocysteine <=> Tetrahydrofolate + L-Methionine (R00946, EC 2.1.1.13). Catalysed by 5-methyltetrahydrofolate--homocysteine methyltransferase: metH (CGL27_11725).
- N-Acetyl-L-glutamate => N-Acetyl-L-glutamate 5-phosphate. ATP + N-Acetyl-L-glutamate <=> ADP + N-Acetyl-L-glutamate 5-phosphate (R02649, EC 2.7.2.8). Catalysed by acetylglutamate kinase: argB (CGL27_37995).
- N-(L-Arginino)succinate => L-Arginine + Fumarate. N-(L-Arginino)succinate <=> Fumarate + L-Arginine (R01086, EC 4.3.2.1). Catalysed by argininosuccinate lyase: argH (CGL27_38090).
- 3-Dehydroquinate => 3-Dehydroshikimate. 3-Dehydroquinate <=> 3-Dehydroshikimate + H2O (R03084, EC 4.2.1.10). Catalysed by 3-dehydroquinate dehydratase II: aroQ (CGL27_42455).
- Shikimate 3-phosphate => 5-O-(1-Carboxyvinyl)-3-phosphoshikimate. Phosphoenolpyruvate + Shikimate 3-phosphate <=> Orthophosphate + 5-O-(1-Carboxyvinyl)-3-phosphoshikimate (R03460, EC 2.5.1.19). Catalysed by 3-phosphoshikimate 1-carboxyvinyltransferase: aroA (CGL27_00210), aroA (CGL27_30825).
- 5-O-(1-Carboxyvinyl)-3-phosphoshikimate => Chorismate. 5-O-(1-Carboxyvinyl)-3-phosphoshikimate <=> Chorismate + Orthophosphate (R01714, EC 4.2.3.5). Catalysed by chorismate synthase: aroC (CGL27_38560).
- D-Glyceraldehyde 3-phosphate <=> 3-Phospho-D-glyceroyl phosphate. D-Glyceraldehyde 3-phosphate + Orthophosphate + NAD+ <=> 3-Phospho-D-glyceroyl phosphate + NADH + H+ (R01061, EC 1.2.1.12). Catalysed by glyceraldehyde 3-phosphate dehydrogenase (phosphorylating): gap (CGL27_02730), gap (CGL27_13600), gap (CGL27_45740).
- 3-Phospho-D-glyceroyl phosphate <=> 3-Phospho-D-glycerate. ATP + 3-Phospho-D-glycerate <=> ADP + 3-Phospho-D-glyceroyl phosphate (R01512, EC 2.7.2.3). Catalysed by phosphoglycerate kinase: pgk (CGL27_13595).
- Phosphoenolpyruvate => Pyruvate. ATP + Pyruvate <=> ADP + Phosphoenolpyruvate (R00200, EC 2.7.1.40). Catalysed by pyruvate kinase: pyk (CGL27_13865), pyk (CGL27_31940).
- D-Erythrose 4-phosphate + D-Fructose 6-phosphate <=> Sedoheptulose 7-phosphate + D-Glyceraldehyde 3-phosphate. Sedoheptulose 7-phosphate + D-Glyceraldehyde 3-phosphate <=> D-Erythrose 4-phosphate + D-Fructose 6-phosphate (R08575, EC 2.2.1.2). Catalysed by transaldolase: tal (CGL27_13550).
- O-Phospho-L-homoserine => L-Threonine. O-Phospho-L-homoserine + H2O <=> L-Threonine + Orthophosphate (R01466, EC 4.2.3.1). Catalysed by threonine synthase: CGL27_14980, CGL27_21885.
- D-Fructose 6-phosphate <=> D-Fructose 1,6-bisphosphate. ATP + D-Fructose 6-phosphate <=> ADP + D-Fructose 1,6-bisphosphate (R00756, EC 2.7.1.11). Catalysed by ATP-dependent phosphofructokinase / diphosphate-dependent phosphofructokinase: CGL27_40980.
- (S)-1-Pyrroline-5-carboxylate => L-Proline. L-Proline + NADP+ <=> (S)-1-Pyrroline-5-carboxylate + NADPH + H+ (R01251, EC 1.5.1.2). Catalysed by pyrroline-5-carboxylate reductase: proC (CGL27_26560).
- (R)-2-Methylmalate => 2-Methylmaleate. (R)-2-Methylmalate <=> 2-Methylmaleate + H2O (R03896, EC 4.2.1.35). Catalysed by 3-isopropylmalate/(R)-2-methylmalate dehydratase large subunit: leuC (CGL27_32760); 3-isopropylmalate/(R)-2-methylmalate dehydratase small subunit: leuD (CGL27_32765).
- 2-Methylmaleate => D-erythro-3-Methylmalate. 2-Methylmaleate + H2O <=> D-erythro-3-Methylmalate (R03898, EC 4.2.1.35). Catalysed by 3-isopropylmalate/(R)-2-methylmalate dehydratase large subunit: leuC; 3-isopropylmalate/(R)-2-methylmalate dehydratase small subunit: leuD.
- O-Phospho-L-serine => L-Serine. O-Phospho-L-serine + H2O <=> L-Serine + Orthophosphate (R00582, EC 3.1.3.3). Catalysed by phosphoserine phosphatase: serB (CGL27_12945).
- Chorismate <=> Prephenate (R01715, EC 5.4.99.5). Catalysed by chorismate mutase: aroH (CGL27_12720).
- Phenylpyruvate => L-Phenylalanine. L-Phenylalanine + 2-Oxoglutarate <=> Phenylpyruvate + L-Glutamate (R00694, EC 2.6.1.1). Catalysed by aspartate aminotransferase: CGL27_00390, CGL27_03020, CGL27_39095.
- 3-(4-Hydroxyphenyl)pyruvate => L-Tyrosine. L-Tyrosine + 2-Oxoglutarate <=> 3-(4-Hydroxyphenyl)pyruvate + L-Glutamate (R00734, EC 2.6.1.1). Catalysed by aspartate aminotransferase: CGL27_00390, CGL27_03020, CGL27_39095.
- N-(5'-Phospho-D-1'-ribulosylformimino)-5-amino-1-(5''-phospho-D-ribosyl)-4-imidazolecarboxamide => D-erythro-1-(Imidazol-4-yl)glycerol 3-phosphate. N-(5'-Phospho-D-1'-ribulosylformimino)-5-amino-1-(5''-phospho-D-ribosyl)-4-imidazolecarboxamide + L-Glutamine <=> D-erythro-1-(Imidazol-4-yl)glycerol 3-phosphate + 1-(5'-Phosphoribosyl)-5-amino-4-imidazolecarboxamide + L-Glutamate (R04558, EC 4.3.2.10). Catalysed by imidazole glycerol-phosphate synthase subunit HisH: hisH (CGL27_14080).
- L-Histidinol phosphate => L-Histidinol. L-Histidinol phosphate + H2O <=> L-Histidinol + Orthophosphate (R03013, EC 3.1.3.15). Catalysed by histidinol-phosphatase: hisN (CGL27_30805).
- L-Aspartate 4-semialdehyde => L-2,4-Diaminobutanoate. L-Glutamate + L-Aspartate 4-semialdehyde <=> 2-Oxoglutarate + L-2,4-Diaminobutanoate (R06977, EC 2.6.1.76). Catalysed by diaminobutyrate-2-oxoglutarate transaminase: CGL27_46100.
- alpha-Isopropylmalate => (2R,3S)-3-Isopropylmalate. (2R,3S)-3-Isopropylmalate <=> alpha-Isopropylmalate (R10170, EC 4.2.1.33). Catalysed by 3-isopropylmalate/(R)-2-methylmalate dehydratase large subunit: leuC; 3-isopropylmalate/(R)-2-methylmalate dehydratase small subunit: leuD.
- L-Aspartate <=> Oxaloacetate. L-Aspartate + 2-Oxoglutarate <=> Oxaloacetate + L-Glutamate (R00355, EC 2.6.1.1). Catalysed by aspartate aminotransferase: CGL27_00390, CGL27_03020, CGL27_39095.
- L-Aspartate => L-Asparagine. ATP + L-Aspartate + L-Glutamine + H2O <=> AMP + Diphosphate + L-Asparagine + L-Glutamate (R00578, EC 6.3.5.4). Catalysed by asparagine synthase (glutamine-hydrolysing): asnB (CGL27_43375), asnB (CGL27_45735).
- L-Glutamine => L-Glutamate. 2 L-Glutamate + NADP+ <=> L-Glutamine + 2-Oxoglutarate + NADPH + H+ (R00114, EC 1.4.1.13). Catalysed by glutamate synthase (NADPH) small chain: gltD (CGL27_13955), gltD (CGL27_45045).
- (S)-1-Pyrroline-5-carboxylate => L-Proline. L-Proline + NAD+ <=> (S)-1-Pyrroline-5-carboxylate + NADH + H+ (R01248, EC 1.5.1.2). Catalysed by pyrroline-5-carboxylate reductase: proC.
- L-Histidinol => L-Histidine. L-Histidinol + 2 NAD+ + H2O <=> L-Histidine + 2 NADH + 2 H+ (R01158, EC 1.1.1.23). Catalysed by histidinol dehydrogenase: hisD (CGL27_14095).
- L-Leucine <=> 4-Methyl-2-oxopentanoate. L-Leucine + 2-Oxoglutarate <=> 4-Methyl-2-oxopentanoate + L-Glutamate (R01090, EC 2.6.1.42). Catalysed by branched-chain amino acid aminotransferase: CGL27_38280.

Modules complete in this genome
- Valine/isoleucine biosynthesis, pyruvate => valine / 2-oxobutanoate => isoleucine (M00019)
- Histidine biosynthesis, PRPP => histidine (M00026)
- Ectoine biosynthesis, aspartate => ectoine (M00033)
- Glycolysis, core module involving three-carbon compounds (M00002)
- Pentose phosphate pathway, non-oxidative phase, fructose-6P => ribose-5P (M00007)
- Lysine biosynthesis, succinyl-DAP pathway, aspartate => lysine (M00016)
- Isoleucine biosynthesis, threonine => 2-oxobutanoate => isoleucine (M00570)
- Leucine biosynthesis, 2-oxoisovalerate => 2-oxoisocaproate (M00432)
